SRR9205718.asm1 (Gibbons-Lab/2021_microbiome_course_data): Purine metabolism
Organism: an organism or community that the file does not name
11 reactions and 7 genes.
The model file names no subsystems; reactions are grouped by the subsystem or pathway that their identifiers have in BiGG, VMH, KEGG or MetaCyc, so a group may be only a fragment of its pathway.

1. DGTP:pyruvate 2-O-phosphotransferase, cytosol, EC 2.7.1.40
   DGDP + H+ + Phosphoenolpyruvate -> DGTP + Pyruvate  (cytosol)
   Genes: k141_16_293

2. ANTDR
   ATP + Reduced FMN -> DATP + FMN C17H19N4O9P + H2O  (cytosol)
   Genes: k141_43_28

3. AP3S
   ADP + ATP + 4 H+ -> P1,P3-Bis(5-adenosyl) triphosphate + Diphosphate  (cytosol)
   Genes: k141_158_284

4. TPHAP
   H2O + P1,P3-Bis(5-adenosyl) triphosphate -> ADP + AMP + 5 H+  (cytosol)

5. ATAH_1
   Allantoate + H2O <-> (-)-Ureidoglycolate + Urea  (cytosol)

6. Deoxyguanosine kinase, EC 2.7.1.113, 2.7.1.145, 2.7.1.74
   ATP + Deoxyguanosine -> ADP + DGMP + H+  (cytosol)
   Genes: k141_43_12

7. GDPDPKE
   ATP + GTP + 6 H+ -> AMP + PppGpp  (cytosol)
   Genes: k141_40_184

8. PPGPPDPE
   H2O + PppGpp -> GTP + 7 H+ + Diphosphate  (cytosol)
   Genes: k141_40_184

9. Nucleoside diphosphate kinase  ATPIDP, EC 2.7.4.6
   ATP + IDP <-> ADP + ITP  (cytosol)
   Genes: k141_40_90 or k141_87_58

10. RNTR2_2
   Reduced FMN + GTP -> DGTP + FMN C17H19N4O9P + H2O  (cytosol)
   Genes: k141_43_28

11. DATP:pyruvate O2-phosphotransferase Purine metabolism EC:2.7.1.40
   DADP + H+ + Phosphoenolpyruvate -> DATP + Pyruvate  (cytosol)
   Genes: k141_16_293

Genes: k141_16_293, k141_43_28, k141_158_284, k141_43_12, k141_40_184, k141_40_90, k141_87_58